78346.0 (lanl/friendlyNets): Glycolysis / Gluconeogenesis
Organism: Bifidobacterium ruminantium
11 reactions and 14 genes.
The model file names no subsystems; reactions are grouped by the subsystem or pathway that their identifiers have in BiGG, VMH, KEGG or MetaCyc, so a group may be only a fragment of its pathway.

- NAD + Phosphate + Glyceraldehyde3-phosphate <-> 1,3-Bisphospho-D-glycerate + NADH + H+ in the cytosol. D-Glyceraldehyde-3-phosphate:NAD+ oxidoreductase(phosphorylating) (EC 1.2.1.12, 1.2.1.59), encoded by MBM6746573.1.
- ATP + 3-Phosphoglycerate <-> ADP + 1,3-Bisphospho-D-glycerate in the cytosol. ATP:3-phospho-D-glycerate 1-phosphotransferase (EC 2.7.2.3), encoded by MBM6746789.1.
- beta-D-Glucose 6-phosphate <-> D-fructose-6-phosphate in the cytosol. beta-D-Glucose 6-phosphate ketol-isomerase (EC 5.3.1.9), encoded by MBM6746279.1.
- NAD + L-Lactate <-> NADH + Pyruvate + H+ in the cytosol. (S)-Lactate:NAD+ oxidoreductase (EC 1.1.1.27), encoded by MBM6746609.1.
- ATP + Pyruvate -> ADP + Phosphoenolpyruvate + H+ in the cytosol. ATP:pyruvate 2-O-phosphotransferase (EC 2.7.1.40), encoded by MBM6745830.1.
- 2-Phospho-D-glycerate <-> H2O + Phosphoenolpyruvate in the cytosol. 2-phospho-D-glycerate hydro-lyase (phosphoenolpyruvate-forming) (EC 4.2.1.11), encoded by MBM6745863.1.
- Pyruvate + TPP + H+ -> 2-Hydroxyethyl-ThPP + CO2 in the cytosol. pyruvate:thiamin diphosphate acetaldehydetransferase (decarboxylating) (EC 1.2.4.1, 2.2.1.6, 4.1.1.1), encoded by MBM6746294.1 and MBM6746293.1.
- Glyceraldehyde3-phosphate <-> Glycerone-phosphate in the cytosol. D-glyceraldehyde-3-phosphate aldose-ketose-isomerase (EC 5.3.1.1), encoded by MBM6746790.1.
- 2-Phospho-D-glycerate <-> 3-Phosphoglycerate in the cytosol. 2-Phospho-D-glycerate 2,3-phosphomutase (EC 5.4.2.1, 5.4.2.11, 5.4.2.12), encoded by MBM6746137.1.
- Ethanol + NAD <-> NADH + H+ + Acetaldehyde in the cytosol. Ethanol:NAD+ oxidoreductase (EC 1.1.1.1, 1.1.1.71), encoded by MBM6746961.1 or MBM6746198.1.
- Glucose-1-phosphate <-> D-glucose-6-phosphate in the cytosol. alpha-D-Glucose 1-phosphate 1,6-phosphomutase (EC 5.4.2.2, 5.4.2.5), encoded by MBM6745845.1 or MBM6746154.1.